One subsystem of CAG-269_sp944387495 (ParkinsonLab/Chicken_microbiome), a genome-scale metabolic model of an organism or community that the file does not name: 5 reactions and 1 gene.

1. (3R)-3-Hydroxybutanoyl-[acyl-carrier-protein] hydro-lyase, EC 2.3.1.85, 2.3.1.86
   D-3-Hydroxyhexanoyl-[acp] ⇌ H2O + (2E)-Hexenoyl-[acp]  (cytosol)
   Genes: k141_193_5822_5091

2. (3R)-3-Hydroxypalmitoyl-[acyl-carrier-protein] hydro-lyase, EC 2.3.1.85, 2.3.1.86
   R-3-hydroxypalmitoyl-acyl-carrierprotein- ⇌ H2O + (2E)-Hexadecenoyl-[acp]  (cytosol)
   Genes: k141_193_5822_5091

3. (3R)-3-Hydroxybutanoyl-[acyl-carrier-protein] hydro-lyase, EC 2.3.1.85, 2.3.1.86
   (R)-3-Hydroxydecanoyl-[acyl-carrier protein] ⇌ H2O + (2E)-Decenoyl-[acp]  (cytosol)
   Genes: k141_193_5822_5091

4. (3R)-3-Hydroxybutanoyl-[acyl-carrier-protein] hydro-lyase, EC 2.3.1.85, 2.3.1.86
   (R)-3-Hydroxyoctanoyl-[acyl-carrier protein] → H2O + (2E)-Octenoyl-[acp]  (cytosol)
   Genes: k141_193_5822_5091

5. (3R)-3-Hydroxypalmitoyl-[acyl-carrier-protein] hydro-lyase, EC 2.3.1.85, 2.3.1.86
   HMA ⇌ H2O + (2E)-Tetradecenoyl-[acp]  (cytosol)
   Genes: k141_193_5822_5091

Subsystem: PWY-8427